A KEGG organism pathway
Organism: Burkholderia pseudomallei NCTC 13179 (Prokaryotes > Bacteria > Betaproteobacteria > Burkholderia)
Derived from the reference map by orthology, which does not show that the pathway is active here.

[Genes]
  chb (BBK_962): chitobiase [K12373; EC 3.2.1.52]
  BBK_874: putative beta-mannosidase [K01192; EC 3.2.1.25]

This pathway is Other glycan degradation - Burkholderia pseudomallei NCTC 13179.
KEGG pathway bpk00511
Class: Metabolism > Glycan biosynthesis and metabolism
